# Cardiolipin Biosynthesis CL(8:0/18:0/i-24:0/i-24:0) (SMP0239571)

Organism: Homo sapiens
Category: Metabolite Pathway / Metabolic

## Reactions among these elements
1. Dihydroxyacetone phosphate + NADH => Glycerol 3-phosphate + NAD; enzyme: Glycerol-3-phosphate dehydrogenase [NAD(+)], cytoplasmic (GPD1)
2. Octanoyl-CoA + Glycerol 3-phosphate => Coenzyme A + LysoPA(8:0/0:0); enzyme: Glycerol-3-phosphate acyltransferase (GPAM)
3. LysoPA(8:0/0:0) + Stearoyl-CoA => Coenzyme A + PA(8:0/18:0); enzyme: 1-Acyl-sn-glycerol-3-phosphate acyltransferase epsilon

## Proteins
Glycerol-3-phosphate dehydrogenase [NAD(+)], cytoplasmic (GPD1, P21695); 1-Acyl-sn-glycerol-3-phosphate acyltransferase epsilon (AGPAT5, Q9NUQ2); Phosphatidate cytidylyltransferase 2 (CDS2, O95674); CDP-diacylglycerol--glycerol-3-phosphate 3-phosphatidyltransferase, mitochondrial (PGS1, Q32NB8); Phosphatidylglycerophosphatase and protein-tyrosine phosphatase 1 (PTPMT1, Q8WUK0); Cardiolipin synthase (CRLS1, Q9UJA2); Glycerol-3-phosphate acyltransferase

## Genes in the diagram
GPAM

## Metabolites
CDP-DG(i-24:0/i-24:0); Coenzyme A; Cytidine monophosphate; Cytidine triphosphate; Dihydroxyacetone phosphate; Glycerol 3-phosphate; Hydrogen Ion; LysoPA(8:0/0:0); NAD; NADH; Octanoyl-CoA; PA(8:0/18:0); PG(16:0/16:0); Phosphate; Pyrophosphate; Stearoyl-CoA; Water

## Description
Cardiolipin (CL) is an important component of the inner mitochondrial membrane where it constitutes about 20% of the total lipid composition. It is essential for the optimal function of numerous enzymes that are involved in mitochondrial energy metabolism (Wikipedia). Cardiolipin biosynthesis occurs mainly in the mitochondria, but there also exists an alternative synthesis route for CDP-diacylglycerol that takes place in the endoplasmic reticulum. This second route may supplement this pathway. All membrane-localized enzymes are coloured dark green in the image. First, dihydroxyacetone phosphate (or glycerone phosphate) from glycolysis is used by the cytosolic enzyme glycerol-3-phosphate dehydrogenase [NAD(+)] to synthesize sn-glycerol 3-phosphate. Second, the mitochondrial outer membrane enzyme glycerol-3-phosphate acyltransferase esterifies an acyl-group to the sn-1 position of sn-glycerol 3-phosphate to form 1-acyl-sn-glycerol 3-phosphate (lysophosphatidic acid or LPA). Third, the enzyme 1-acyl-sn-glycerol-3-phosphate acyltransferase converts LPA into phosphatidic acid (PA or 1,2-diacyl-sn-glycerol 3-phosphate) by esterifying an acyl-group to the sn-2 position of the glycerol backbone. PA is then transferred to the inner mitochondrial membrane to continue cardiolipin synthesis. Fourth, magnesium-dependent phosphatidate cytidylyltransferase catalyzes the conversion of PA into CDP-diacylglycerol. Fifth, CDP-diacylglycerol--glycerol-3-phosphate 3-phosphatidyltransferase synthesizes phosphatidylglycerophosphate (PGP). Sixth, phosphatidylglycerophosphatase and protein-tyrosine phosphatase dephosphorylates PGP to form phosphatidylglycerol (PG). Last, cardiolipin synthase catalyzes the synthesis of cardiolipin by transferring a phosphatidyl group from a second CDP-diacylglycerol to PG. It requires a divalent metal cation cofactor.

## References
PMID 16678169, PMID 21173190, PMID 22409430, PMID 18238778, PMID 16460752, PMID 24549054, PMID 7772607, PMID 14702039, PMID 17974005